One subsystem of AGORA2 Escherichia coli KTE214, a genome-scale metabolic model of Escherichia coli KTE214, version 2.01: 9 reactions and 21 genes.

- 3,4-Dihydroxymandelaldehyde + H+ + NADH ⇌ 3,4-Dihydroxyphenylethyleneglycol + NAD+ in the cytosol. 3, 4-Dihydroxyphenylethyleneglycol:NAD+ Oxidoreductase (EC 1.1.1.1), encoded by A173_RS00940 or A173_RS23230 or WP_001528388.1 or A173_RS18070 or A173_RS11935 or A173_RS20850 or WP_000234746.1 or A173_RS16660 or WP_000737369.1 or A173_RS13320.
- L-Arogenate + NAD+ ⇌ CO2 + NADH + L-tyrosine in the cytosol. Arogenate dehydrogenase (NAD+) (EC 1.3.1.43), encoded by 1181760.3.3948_10_23.peg.
- S-Adenosyl-L-methionine + NADPH + L-tyrosine ⇌ 5-Deoxyadenosine + H+ + Iminoglycine + L-methionine + NADP+ + p-Cresol in the cytosol. 2-iminoacetate synthase, encoded by 1181760.3.410.peg.
- 2-Oxoglutarate + L-tyrosine ⇌ 3-(4-hydroxyphenyl)pyruvate + L-glutamate in the cytosol. Tyrosine Transaminase (EC 2.6.1.1, 2.6.1.5, 2.6.1.57, 2.6.1.9), encoded by 1181760.3.1957_21.peg or 1181760.3.2052_21.peg or 1181760.3.3398_20.peg or 1181760.3.3986_21.peg or 1181760.3.546_16.peg.
- 3-(4-hydroxyphenyl)pyruvate + O2 → CO2 + homogentisate in the cytosol. 4-Hydroxyphenylpyruvate:Oxygen Oxidoreductase (EC 1.13.11.27), encoded by A173_RS21145 or A173_RS21145.
- 2 3-(4-hydroxyphenyl)pyruvate + O2 → 2 4-hydroxyphenylacetate + 2 CO2 in the cytosol. 4-Hydroxyphenylpyruvate:oxygen oxidoreductase (decarboxylating), encoded by WP_000815365.1.
- Maleylpyruvate ⇌ 3-Fumarylpyruvate in the cytosol. 3-Maleylpyruvate cis-trans-isomerase, encoded by WP_000861334.1.
- NAD+ + Prephenate → 3-(4-hydroxyphenyl)pyruvate + CO2 + NADH in the cytosol. prephenate dehydrogenase (EC 1.3.1.12), encoded by 1181760.3.3948_10_23.peg.
- NADP+ + Prephenate → 3-(4-hydroxyphenyl)pyruvate + CO2 + NADPH in the cytosol. PrephenateNADP+ oxidoreductase(decarboxylating) (EC 1.3.1.13), encoded by A173_RS06190.

Genes: 1181760.3.410.peg, A173_RS00940, A173_RS23230, WP_001528388.1, A173_RS18070, A173_RS11935, A173_RS20850, WP_000234746.1, A173_RS16660, WP_000737369.1, A173_RS13320, A173_RS21145, WP_000815365.1, 1181760.3.3948_10_23.peg, WP_000861334.1, A173_RS06190, 1181760.3.1957_21.peg, 1181760.3.2052_21.peg, 1181760.3.3398_20.peg, 1181760.3.3986_21.peg, 1181760.3.546_16.peg

Subsystem: Tyrosine metabolism